Biosynthesis of cofactors - Collimonas fungivorans (part 2 of 2)
KEGG pathway cfu01240
Organism: Collimonas fungivorans (Prokaryotes > Bacteria > Betaproteobacteria > Collimonas)
Derived from the reference map by orthology, which does not show that the pathway is active here.

Pimeloyl-ACP biosynthesis, BioC-BioH pathway, malonyl-ACP => pimeloyl-ACP (module M00572, partly present):
(3) 3-Ketoglutaryl-[acp] methyl ester => 3-Hydroxyglutaryl-[acp] methyl ester. 3-Ketoglutaryl-[acp] methyl ester + NADPH + H+ <=> 3-Hydroxyglutaryl-[acp] methyl ester + NADP+ (R10116, EC 1.1.1.100). Catalysed by 3-oxoacyl-[acyl-carrier protein] reductase: CFU_0106, CFU_0364, CFU_1903, CFU_2216, fabG (CFU_2881), CFU_3459.
(4) 3-Hydroxyglutaryl-[acp] methyl ester => Enoylglutaryl-[acp] methyl ester. 3-Hydroxyglutaryl-[acp] methyl ester <=> Enoylglutaryl-[acp] methyl ester + H2O (R10117, EC 4.2.1.59). Catalysed by 3-hydroxyacyl-[acyl-carrier-protein] dehydratase: fabZ (CFU_1342).
(5) Enoylglutaryl-[acp] methyl ester => Glutaryl-[acp] methyl ester. Enoylglutaryl-[acp] methyl ester + NADPH + H+ <=> Glutaryl-[acp] methyl ester + NADP+ (R10118, EC 1.3.1.10). Catalysed by enoyl-[acyl-carrier protein] reductase I: fabI (CFU_1463).
(6) Glutaryl-[acp] methyl ester => 3-Ketopimeloyl-[acp] methyl ester. Glutaryl-[acp] methyl ester + Malonyl-[acyl-carrier protein] <=> 3-Ketopimeloyl-[acp] methyl ester + CO2 + Acyl-carrier protein (R10119, EC 2.3.1.179, 2.3.1.41). Catalysed by 3-oxoacyl-[acyl-carrier-protein] synthase I: CFU_1900; 3-oxoacyl-[acyl-carrier-protein] synthase II: CFU_1089, CFU_1902, fabF.
(7) 3-Ketopimeloyl-[acp] methyl ester => 3-Hydroxypimeloyl-[acp] methyl ester. 3-Ketopimeloyl-[acp] methyl ester + NADPH + H+ <=> 3-Hydroxypimeloyl-[acp] methyl ester + NADP+ (R10120, EC 1.1.1.100). Catalysed by 3-oxoacyl-[acyl-carrier protein] reductase: CFU_0106, CFU_0364, CFU_1903, CFU_2216, fabG, CFU_3459.
(8) 3-Hydroxypimeloyl-[acp] methyl ester => Enoylpimeloyl-[acp] methyl ester. 3-Hydroxypimeloyl-[acp] methyl ester <=> Enoylpimeloyl-[acp] methyl ester + H2O (R10121, EC 4.2.1.59). Catalysed by 3-hydroxyacyl-[acyl-carrier-protein] dehydratase: fabZ.
(9) Enoylpimeloyl-[acp] methyl ester => Pimeloyl-[acyl-carrier protein] methyl ester. Enoylpimeloyl-[acp] methyl ester + NADPH + H+ <=> Pimeloyl-[acyl-carrier protein] methyl ester + NADP+ (R10122, EC 1.3.1.10). Catalysed by enoyl-[acyl-carrier protein] reductase I: fabI.
(10) Pimeloyl-[acyl-carrier protein] methyl ester => Pimeloyl-[acyl-carrier protein]. Reaction R09725. No gene is listed for this step.

De novo pyrimidine biosynthesis, glutamine (+ PRPP) => UMP (module M00051, partly present):
(1) L-Glutamine => Carbamoyl phosphate. 2 ATP + L-Glutamine + HCO3- + H2O <=> 2 ADP + Orthophosphate + L-Glutamate + Carbamoyl phosphate (R00575, EC 6.3.5.5). Catalysed by carbamoyl-phosphate synthase large subunit: carB (CFU_2502); carbamoyl-phosphate synthase small subunit: carA (CFU_2503).
(2) Carbamoyl phosphate => N-Carbamoyl-L-aspartate. Carbamoyl phosphate + L-Aspartate <=> Orthophosphate + N-Carbamoyl-L-aspartate (R01397, EC 2.1.3.2). Catalysed by aspartate carbamoyltransferase catalytic subunit: pyrB (CFU_0802), pyrB2 (CFU_4415).
(3) N-Carbamoyl-L-aspartate => (S)-Dihydroorotate. (S)-Dihydroorotate + H2O <=> N-Carbamoyl-L-aspartate (R01993, EC 3.5.2.3). Catalysed by dihydroorotase: pyrX (CFU_0803), pyrC (CFU_3977).
(4) (S)-Dihydroorotate => Orotate. (S)-Dihydroorotate + Quinone <=> Orotate + Hydroquinone (R01868, EC 1.3.5.2). Catalysed by dihydroorotate dehydrogenase: pyrD (CFU_3008).
(5) Orotate + 5-Phospho-alpha-D-ribose 1-diphosphate => Orotidine 5'-phosphate. Orotidine 5'-phosphate + Diphosphate <=> Orotate + 5-Phospho-alpha-D-ribose 1-diphosphate (R01870, EC 2.4.2.10). Catalysed by orotate phosphoribosyltransferase: pyrE (CFU_4126).
(6) Orotidine 5'-phosphate => UMP. Orotidine 5'-phosphate <=> UMP + CO2 (R00965, EC 4.1.1.23). Catalysed by orotidine-5'-phosphate decarboxylase: pyrF (CFU_3699).

NAD biosynthesis, tryptophan => quinolinate => NAD (module M00912, partly present):
(1) L-Tryptophan => L-Formylkynurenine. L-Tryptophan + Oxygen <=> L-Formylkynurenine (R00678, EC 1.13.11.11). Catalysed by tryptophan 2,3-dioxygenase: CFU_3323.
(2) L-Formylkynurenine => L-Kynurenine. L-Formylkynurenine + H2O <=> Formate + L-Kynurenine (R01959, EC 3.5.1.9). Catalysed by arylformamidase: CFU_3321.
(3) L-Kynurenine => 3-Hydroxy-L-kynurenine. Reaction R01960. No gene is listed for this step.
(4) 3-Hydroxy-L-kynurenine => 3-Hydroxyanthranilate. 3-Hydroxy-L-kynurenine + H2O <=> 3-Hydroxyanthranilate + L-Alanine (R02668, EC 3.7.1.3). Catalysed by kynureninase: kynU (CFU_3322).
(5) 3-Hydroxyanthranilate => 2-Amino-3-carboxymuconate semialdehyde. Reaction R02665. No gene is listed for this step.
(6) 2-Amino-3-carboxymuconate semialdehyde => Quinolinate. Quinolinate + H2O <=> 2-Amino-3-carboxymuconate semialdehyde (R04293). Non-enzymatic.
(7) Quinolinate => Nicotinate D-ribonucleotide. Reaction R03348 (nadC, nadC2), as in step 3 of module M00115.
(8) Nicotinate D-ribonucleotide => Deamino-NAD+. Reaction R03005 (nadD), as in step 4 of module M00115.
(9) Deamino-NAD+ => NAD+. Reaction R00257 (nadE), as in step 5 of module M00115.

Thiamine biosynthesis, prokaryotes, AIR (+ DXP/tyrosine) => TMP/TPP (module M00127, partly present):
(1) Sulfur-carrier protein => Adenylyl-[sulfur-carrier protein]. Reaction R07459. No gene is listed for this step.
(2) Adenylyl-[sulfur-carrier protein] => Thiocarboxy-[sulfur-carrier protein]. Reaction R07461. No gene is listed for this step.
(3) New starting compound: L-Tyrosine => Iminoglycine. Reaction R10246. No gene is listed for this step.
(4) 1-Deoxy-D-xylulose 5-phosphate + Iminoglycine + Thiocarboxy-[sulfur-carrier protein] => 2-[(2R,5Z)-2-Carboxy-4-methylthiazol-5(2H)-ylidene]ethyl phosphate. 1-Deoxy-D-xylulose 5-phosphate + Iminoglycine + Thiocarboxy-[sulfur-carrier protein] <=> 2-[(2R,5Z)-2-Carboxy-4-methylthiazol-5(2H)-ylidene]ethyl phosphate + Sulfur-carrier protein + 2 H2O (R10247, EC 2.8.1.10). Catalysed by thiazole synthase: thiG (CFU_0716).
(5) 2-[(2R,5Z)-2-Carboxy-4-methylthiazol-5(2H)-ylidene]ethyl phosphate => 2-(2-Carboxy-4-methylthiazol-5-yl)ethyl phosphate. Reaction R09977. No gene is listed for this step.
(6) New starting compound: Aminoimidazole ribotide => 4-Amino-2-methyl-5-(phosphooxymethyl)pyrimidine. Aminoimidazole ribotide + S-Adenosyl-L-methionine <=> 4-Amino-2-methyl-5-(phosphooxymethyl)pyrimidine + 5'-Deoxyadenosine + L-Methionine + Formate + CO (R03472, EC 4.1.99.17). Catalysed by phosphomethylpyrimidine synthase: CFU_0715.
(7) 4-Amino-2-methyl-5-(phosphooxymethyl)pyrimidine => 4-Amino-5-hydroxymethyl-2-methylpyrimidine diphosphate. ATP + 4-Amino-2-methyl-5-(phosphooxymethyl)pyrimidine <=> ADP + 4-Amino-5-hydroxymethyl-2-methylpyrimidine diphosphate (R04509, EC 2.7.4.7). Catalysed by hydroxymethylpyrimidine/phosphomethylpyrimidine kinase: thiD (CFU_0717), thiD2 (CFU_0791).
(8) 4-Amino-5-hydroxymethyl-2-methylpyrimidine diphosphate + 2-(2-Carboxy-4-methylthiazol-5-yl)ethyl phosphate => Thiamin monophosphate. 4-Amino-5-hydroxymethyl-2-methylpyrimidine diphosphate + 2-(2-Carboxy-4-methylthiazol-5-yl)ethyl phosphate <=> Thiamin monophosphate + Diphosphate + CO2 (R10712, EC 2.5.1.3). Catalysed by thiamine-phosphate pyrophosphorylase: thiE (CFU_0718).
(9) Thiamin monophosphate => Thiamin diphosphate. ATP + Thiamin monophosphate <=> ADP + Thiamin diphosphate (R00617, EC 2.7.4.16). Catalysed by thiamine-monophosphate kinase: thiL (CFU_3696).

Pyridoxal phosphate biosynthesis, erythrose-4P => pyridoxal-P (module M00124, partly present):
(1) D-Erythrose 4-phosphate <=> 4-Phospho-D-erythronate. Reaction R01825. No gene is listed for this step.
(2) 4-Phospho-D-erythronate <=> 2-Oxo-3-hydroxy-4-phosphobutanoate. Reaction R04210. No gene is listed for this step.
(3) 2-Oxo-3-hydroxy-4-phosphobutanoate <=> O-Phospho-4-hydroxy-L-threonine. O-Phospho-4-hydroxy-L-threonine + 2-Oxoglutarate <=> 2-Oxo-3-hydroxy-4-phosphobutanoate + L-Glutamate (R05085, EC 2.6.1.52). Catalysed by phosphoserine aminotransferase: serC (CFU_3755).
(4) O-Phospho-4-hydroxy-L-threonine => 2-Amino-3-oxo-4-phosphonooxybutyrate. O-Phospho-4-hydroxy-L-threonine + NAD+ <=> 2-Amino-3-oxo-4-phosphonooxybutyrate + NADH + H+ (R05681, EC 1.1.1.262). Catalysed by 4-hydroxythreonine-4-phosphate dehydrogenase: pdxA (CFU_3624).
(5) 2-Amino-3-oxo-4-phosphonooxybutyrate => 3-Amino-2-oxopropyl phosphate. 2-Amino-3-oxo-4-phosphonooxybutyrate <=> 3-Amino-2-oxopropyl phosphate + CO2 (R07406, EC 1.1.1.262). Catalysed by 4-hydroxythreonine-4-phosphate dehydrogenase: pdxA.
(6) 3-Amino-2-oxopropyl phosphate => Pyridoxine phosphate. 3-Amino-2-oxopropyl phosphate + 1-Deoxy-D-xylulose 5-phosphate <=> Pyridoxine phosphate + Orthophosphate + 2 H2O (R05838, EC 2.6.99.2). Catalysed by pyridoxine 5-phosphate synthase: pdxJ (CFU_2867).
(7) Pyridoxine phosphate => Pyridoxal phosphate. Pyridoxine phosphate + Oxygen <=> Hydrogen peroxide + Pyridoxal phosphate (R00278, EC 1.4.3.5). Catalysed by pyridoxamine 5'-phosphate oxidase: pdxH (CFU_3778).

Molybdenum cofactor biosynthesis, GTP => molybdenum cofactor (module M00880, partly present):
(1) GTP => (8S)-3',8-Cyclo-7,8-dihydroguanosine 5'-triphosphate. GTP + S-Adenosyl-L-methionine + Reduced acceptor <=> (8S)-3',8-Cyclo-7,8-dihydroguanosine 5'-triphosphate + 5'-Deoxyadenosine + L-Methionine + Acceptor (R09394, EC 4.1.99.22). Catalysed by GTP 3',8-cyclase: moaA (CFU_2895).
(2) (8S)-3',8-Cyclo-7,8-dihydroguanosine 5'-triphosphate => Precursor Z. Reaction R11372. No gene is listed for this step.
(3) Precursor Z => Molybdopterin. Precursor Z + 2 Thiocarboxy-[sulfur-carrier protein] <=> Molybdopterin + 2 Sulfur-carrier protein (R09395, EC 2.8.1.12). Catalysed by molybdopterin synthase catalytic subunit: moaE (CFU_2309).
(4) Molybdopterin => Adenylated molybdopterin. ATP + Molybdopterin <=> Diphosphate + Adenylated molybdopterin (R09726, EC 2.7.7.75). Catalysed by molybdopterin adenylyltransferase: mog (CFU_2957).
(5) Adenylated molybdopterin => Molybdoenzyme molybdenum cofactor. Adenylated molybdopterin + Molybdate <=> Molybdoenzyme molybdenum cofactor + AMP + H2O (R09735, EC 2.10.1.1). Catalysed by molybdopterin molybdotransferase: CFU_2311, CFU_2897.

C1-unit interconversion, prokaryotes (module M00140, partly present):
(1) Tetrahydrofolate => 5,10-Methylenetetrahydrofolate. 5,10-Methylenetetrahydrofolate + Glycine + H2O <=> Tetrahydrofolate + L-Serine (R00945, EC 2.1.2.1). Catalysed by glycine hydroxymethyltransferase: glyA (CFU_3106), glyA2 (CFU_3400).
(2) 5,10-Methylenetetrahydrofolate <=> 5,10-Methenyltetrahydrofolate. 5,10-Methylenetetrahydrofolate + NADP+ <=> 5,10-Methenyltetrahydrofolate + NADPH (R01220, EC 1.5.1.5). Catalysed by methylenetetrahydrofolate dehydrogenase (NADP+) / methenyltetrahydrofolate cyclohydrolase: folD (CFU_0908).
(3) 5,10-Methenyltetrahydrofolate <=> 10-Formyltetrahydrofolate. 5,10-Methenyltetrahydrofolate + H2O <=> 10-Formyltetrahydrofolate + H+ (R01655, EC 3.5.4.9). Catalysed by methylenetetrahydrofolate dehydrogenase (NADP+) / methenyltetrahydrofolate cyclohydrolase: folD.
(4) 10-Formyltetrahydrofolate => Tetrahydrofolate. Reaction R00943. No gene is listed for this step.

Further reactions:
* Uroporphyrinogen III => Precorrin 2. 2 S-Adenosyl-L-methionine + Uroporphyrinogen III <=> 2 S-Adenosyl-L-homocysteine + Precorrin 2 (R03194, EC 2.1.1.107). Catalysed by uroporphyrin-III C-methyltransferase: cysG (CFU_3512), cobA (CFU_3972); uroporphyrin-III C-methyltransferase: hemX (CFU_1412).
* Sirohydrochlorin => Cobalt-sirohydrochlorin. Sirohydrochlorin + Cobalt ion <=> Cobalt-sirohydrochlorin + 2 H+ (R05807, EC 4.99.1.3). Catalysed by sirohydrochlorin cobaltochelatase: cbiX (CFU_3517).
* Demethylmenaquinol => Menaquinol. Demethylmenaquinol + S-Adenosyl-L-methionine <=> Menaquinol + S-Adenosyl-L-homocysteine (R09736, EC 2.1.1.163). Catalysed by demethylmenaquinone methyltransferase / 2-methoxy-6-polyprenyl-1,4-benzoquinol methylase: ubiE.
* Cob(II)yrinate a,c diamide => Adenosyl cobyrinate a,c diamide. 2 ATP + 2 Cob(II)yrinate a,c diamide + [Reduced NADPH---hemoprotein reductase] <=> 2 Triphosphate + 2 Adenosyl cobyrinate a,c diamide + [Oxidized NADPH---hemoprotein reductase] (R12184, EC 2.5.1.17). Catalysed by cob(I)alamin adenosyltransferase: CFU_0736.
* Adenosyl cobyrinate hexaamide => Adenosyl cobinamide. ATP + Adenosyl cobyrinate hexaamide + (R)-1-Aminopropan-2-ol <=> ADP + Orthophosphate + Adenosyl cobinamide (R07302, EC 6.3.1.10). Catalysed by adenosylcobinamide-phosphate synthase: cbiB (CFU_1172).
* Adenosyl cobyrinate hexaamide => Adenosyl cobinamide phosphate. Adenosyl cobyrinate hexaamide + D-1-Aminopropan-2-ol O-phosphate + ATP <=> Adenosyl cobinamide phosphate + ADP + Orthophosphate (R06529, EC 6.3.1.10). Catalysed by adenosylcobinamide-phosphate synthase: cbiB.
* Coproporphyrin III => Fe-coproporphyrin III. Fe-coproporphyrin III + 2 H+ <=> Coproporphyrin III + Fe2+ (R11329, EC 4.99.1.9). Catalysed by protoporphyrin/coproporphyrin ferrochelatase: hemH.
* D-Mannose 1-phosphate => GDP-mannose. GTP + D-Mannose 1-phosphate <=> Diphosphate + GDP-mannose (R00885, EC 2.7.7.13). Catalysed by mannose-1-phosphate guanylyltransferase: gcd1 (CFU_2726).
* D-Glucose 1-phosphate => UDP-glucose. UTP + D-Glucose 1-phosphate <=> Diphosphate + UDP-glucose (R00289, EC 2.7.7.9). Catalysed by UTP--glucose-1-phosphate uridylyltransferase: galU (CFU_1296), galU2 (CFU_1997); UTP---glucose-1-phosphate uridylyltransferase: gcd1.
* UDP-glucose => UDP-glucuronate. UDP-glucose + H2O + 2 NAD+ <=> UDP-glucuronate + 2 NADH + 2 H+ (R00286, EC 1.1.1.22). Catalysed by UDPglucose 6-dehydrogenase: udg (CFU_3744).
* Thiamin monophosphate => Thiamine. Thiamin monophosphate + H2O <=> Thiamine + Orthophosphate (R02135, EC 3.1.3.1). Catalysed by alkaline phosphatase: CFU_3890, CFU_3891.
* 3-Aminopropanal => beta-Alanine. 3-Aminopropanal + NAD+ + H2O <=> beta-Alanine + NADH + H+ (R00904, EC 1.2.1.3). Catalysed by aldehyde dehydrogenase (NAD+): CFU_0325, CFU_2195, alkH (CFU_2272).
* 8-Amino-7-(carboxyamino)nonanoate => Dethiobiotin. 8-Amino-7-(carboxyamino)nonanoate + ATP <=> Dethiobiotin + ADP + Orthophosphate (R12934, EC 6.3.3.3). Catalysed by dethiobiotin synthetase: bioD.
* Chorismate => 4-Amino-4-deoxychorismate. Chorismate + L-Glutamine <=> 4-Amino-4-deoxychorismate + L-Glutamate (R01716, EC 2.6.1.85). Catalysed by para-aminobenzoate synthetase / 4-amino-4-deoxychorismate lyase: pabB (CFU_1180).
* 4-Amino-4-deoxychorismate => 4-Aminobenzoate. 4-Amino-4-deoxychorismate <=> 4-Aminobenzoate + Pyruvate (R05553, EC 4.1.3.38). Catalysed by para-aminobenzoate synthetase / 4-amino-4-deoxychorismate lyase: pabB.
* Phylloquinone => Phylloquinol. Phylloquinone + NADH + H+ <=> Phylloquinol + NAD+ (R03816, EC 1.6.5.2). Catalysed by NAD(P)H dehydrogenase (quinone): CFU_1367; NAD(P)H dehydrogenase (quinone): wrbA (CFU_1039), CFU_2916, CFU_2996; NAD(P)H dehydrogenase (quinone): CFU_0289, ytfG (CFU_3281).
* Heme => Heme O. Heme + H2O + trans,trans-Farnesyl diphosphate <=> Heme O + Diphosphate (R07411, EC 2.5.1.141). Catalysed by heme o synthase: cyoE (CFU_0564).
* Heme O => Heme A. Heme O + H2O + 2 Acceptor <=> Heme A + 2 Reduced acceptor (R07412, EC 1.17.99.9). Catalysed by heme a synthase: ctaA (CFU_0563).
* GTP => 7,8-Dihydroneopterin 3'-triphosphate. GTP + H2O <=> 7,8-Dihydroneopterin 3'-triphosphate + Formate (R00424, EC 3.5.4.16). Catalysed by GTP cyclohydrolase IA: folE; GTP cyclohydrolase IB: CFU_0735.
* 7,8-Dihydroneopterin 3'-triphosphate => 6-Pyruvoyltetrahydropterin. 7,8-Dihydroneopterin 3'-triphosphate <=> 6-Pyruvoyltetrahydropterin + Triphosphate (R04286, EC 4.2.3.12). Catalysed by 6-pyruvoyltetrahydropterin/6-carboxytetrahydropterin synthase: queD (CFU_1374).
* 4-Methyl-5-(2-phosphooxyethyl)thiazole + 4-Amino-5-hydroxymethyl-2-methylpyrimidine diphosphate => Thiamin monophosphate. 4-Amino-5-hydroxymethyl-2-methylpyrimidine diphosphate + 4-Methyl-5-(2-phosphooxyethyl)thiazole <=> Diphosphate + Thiamin monophosphate (R03223, EC 2.5.1.3). Catalysed by thiamine-phosphate pyrophosphorylase: thiE.
* Menaquinone => Menaquinol. Menaquinone + H+ + NADH <=> Menaquinol + NAD+ (R02964, EC 1.6.5.2). Catalysed by NAD(P)H dehydrogenase (quinone): CFU_1367; NAD(P)H dehydrogenase (quinone): wrbA, CFU_2916, CFU_2996; NAD(P)H dehydrogenase (quinone): CFU_0289, ytfG.
* Dihydrofolate <=> Folate. Dihydrofolate + NAD+ <=> Folate + NADH + H+ (R02235, EC 1.5.1.3). Catalysed by dihydrofolate reductase: folA.
* Folate => Tetrahydrofolate. Tetrahydrofolate + 2 NAD+ <=> Folate + 2 NADH + 2 H+ (R00937, EC 1.5.1.3). Catalysed by dihydrofolate reductase: folA.
* Tetrahydrofolate <=> THF-L-glutamate. ATP + Tetrahydrofolate + L-Glutamate <=> ADP + Orthophosphate + THF-L-glutamate (R00942, EC 6.3.2.17). Catalysed by dihydrofolate synthase / folylpolyglutamate synthase: folC.
* Folate => Tetrahydrofolate. Tetrahydrofolate + 2 NADP+ <=> Folate + 2 NADPH + 2 H+ (R00940, EC 1.5.1.3). Catalysed by dihydrofolate reductase: folA.
* Dihydrofolate <=> Folate. Dihydrofolate + NADP+ <=> Folate + NADPH + H+ (R02236, EC 1.5.1.3). Catalysed by dihydrofolate reductase: folA.
* 4-Amino-5-hydroxymethyl-2-methylpyrimidine => 4-Amino-2-methyl-5-(phosphooxymethyl)pyrimidine. ATP + 4-Amino-5-hydroxymethyl-2-methylpyrimidine <=> ADP + 4-Amino-2-methyl-5-(phosphooxymethyl)pyrimidine (R03471, EC 2.7.1.49). Catalysed by hydroxymethylpyrimidine/phosphomethylpyrimidine kinase: thiD, thiD2.
* Enzyme N6-(dihydrolipoyl)lysine <=> Enzyme N6-(lipoyl)lysine. Enzyme N6-(dihydrolipoyl)lysine + NAD+ <=> Enzyme N6-(lipoyl)lysine + NADH + H+ (R07618, EC 1.8.1.4). Catalysed by dihydrolipoyl dehydrogenase: odhL (CFU_1754), lpd (CFU_3556).
* L-Methionine => S-Adenosyl-L-methionine. Orthophosphate + Diphosphate + S-Adenosyl-L-methionine <=> ATP + L-Methionine + H2O (R00177, EC 2.5.1.6). Catalysed by S-adenosylmethionine synthetase: metK (CFU_4030).
* Nicotinate => Nicotinate D-ribonucleotide. Nicotinate D-ribonucleotide + Diphosphate + ADP + Orthophosphate <=> Nicotinate + 5-Phospho-alpha-D-ribose 1-diphosphate + ATP + H2O + H+ (R01724, EC 6.3.4.21). Catalysed by nicotinate phosphoribosyltransferase: pncB (CFU_3057).
* Cob(I)alamin => Cobamide coenzyme. ATP + Cob(I)alamin <=> Triphosphate + Cobamide coenzyme (R01492, EC 2.5.1.17). Catalysed by cob(I)alamin adenosyltransferase: CFU_0736.
* 3-(4-Hydroxyphenyl)pyruvate => Homogentisate. 3-(4-Hydroxyphenyl)pyruvate + Oxygen <=> Homogentisate + CO2 (R02521, EC 1.13.11.27). Catalysed by 4-hydroxyphenylpyruvate dioxygenase: hppD (CFU_1560), bllY (CFU_2083).
* L-Cysteine => [Enzyme]-S-sulfanylcysteine. [Enzyme]-cysteine + L-Cysteine <=> [Enzyme]-S-sulfanylcysteine + L-Alanine (R07460, EC 2.8.1.7). Catalysed by cysteine desulfurase: iscS (CFU_2173), iscS2 (CFU_3130).
* 7,8-Dihydrobiopterin => Tetrahydrobiopterin. Tetrahydrobiopterin + NADP+ <=> 7,8-Dihydrobiopterin + NADPH + H+ (R11765, EC 1.5.1.3). Catalysed by dihydrofolate reductase: folA.
* THF-polyglutamate <=> THF-polyglutamate. ATP + THF-polyglutamate(n) + L-Glutamate <=> ADP + Orthophosphate + THF-polyglutamate(n+1) (R04241, EC 6.3.2.17). Catalysed by dihydrofolate synthase / folylpolyglutamate synthase: folC.

Modules complete in this genome:
* Riboflavin biosynthesis, plants and bacteria, GTP => riboflavin/FMN/FAD (M00125)
* Tetrahydrofolate biosynthesis, GTP => THF (M00126)
* Adenine ribonucleotide biosynthesis, IMP => ADP,ATP (M00049)
* Pyrimidine ribonucleotide biosynthesis, UMP => UDP/UTP,CDP/CTP (M00052)
* NAD biosynthesis, aspartate => quinolinate => NAD (M00115)
* Ubiquinone biosynthesis, prokaryotes, chorismate (+ polyprenyl-PP) => ubiquinol (M00117)
* Glutathione biosynthesis, glutamate => glutathione (M00118)
* Pantothenate biosynthesis, valine/L-aspartate => pantothenate (M00119)
* Coenzyme A biosynthesis, pantothenate => CoA (M00120)
* Heme biosynthesis, plants and bacteria, glutamate => heme (M00121)
* Biotin biosynthesis, pimeloyl-ACP/CoA => biotin (M00123)
* Lipoic acid biosynthesis, plants and bacteria, octanoyl-ACP => dihydrolipoyl-E2/H (M00881)
